Nicotinate and nicotinamide metabolism in an organism or community that the file does not name
Subsystem of Model Exported from COBRA Toolbox (emilpaulitz/PCM), a genome-scale metabolic model of an organism or community that the file does not name. It holds 13 reactions and 2 genes.

1. NAD+ phosphohydrolase, EC 3.6.1.22, 3.6.1.9
   H2O, water + NAD+ + 0.00900115 prot_Q94A82 → Adenosine 5-monophosphate + 2 H+, proton + Nicotinamide D-ribonucleotide  (chloroplast)
   Genes: At5g20070
   Rhea 11800, 11801; KEGG R00103; MetaNetX MNXR145755
   Note: Imported from aragem model, gpr from Uniprot

2. ATP:nicotinamide-nucleotide adenylyltransferase, EC 2.7.7.1, 2.7.7.18
   Adenosine 5-triphosphate + H+, proton + Nicotinamide D-ribonucleotide + 0.448082 prot_standard → Diphosphate, Pyrophosphate + NAD+  (chloroplast)
   Rhea 21360, 21361; KEGG R00137; MetaNetX MNXR95841
   Note: Evidence and GPR from Uniprot or BRENDA

3. nicotinamide amidohydrolase, EC 3.5.1.19
   H2O, water + H+, proton + Nicotinamide + 0.448082 prot_standard → Nicotinate + Ammonia  (chloroplast)
   Rhea 14545, 14546; KEGG R01268; MetaNetX MNXR101977
   Note: Evidence and GPR from Uniprot or BRENDA

4. 5-phospho-alpha-D-ribose 1-diphosphate:nicotinate ligase (ADP, diphosphate-forming), EC 6.3.4.21
   H2O, water + Adenosine 5-triphosphate + Nicotinate + 5-Phosphoribosyl 1-pyrophosphate + 0.448082 prot_standard → Adenosine 5-diphosphate + Orthophosphate + Diphosphate, Pyrophosphate + H+, proton + Nicotinic acid ribonucleotide  (chloroplast)
   Rhea 36163, 36164; KEGG R01724; MetaNetX MNXR188489
   Note: Evidence and GPR from Uniprot or BRENDA

5. ATP:nicotinamide-nucleotide adenylyltransferase, EC 2.7.7.1, 2.7.7.18
   Adenosine 5-triphosphate + H+, proton + Nicotinic acid ribonucleotide + 0.448082 prot_standard → Diphosphate, Pyrophosphate + Deamino-NAD+  (chloroplast)
   Rhea 22860, 22861; KEGG R03005; MetaNetX MNXR188513
   Note: Evidence and GPR from Uniprot or BRENDA

6. deamido-NAD+:ammonia ligase (AMP-forming), EC 6.3.1.5, 6.3.5.1
   Adenosine 5-triphosphate + Deamino-NAD+ + Ammonia + 0.448082 prot_standard → Adenosine 5-monophosphate + Diphosphate, Pyrophosphate + H+, proton + NAD+  (chloroplast)
   Rhea 21188, 21189; KEGG R00189; MetaNetX MNXR188487
   Note: Evidence and GPR from Uniprot or BRENDA

7. deamido-NAD+:L-glutamine amido-ligase (AMP-forming), EC 6.3.5.1
   H2O, water + Adenosine 5-triphosphate + Glutamine + Deamino-NAD+ + 0.448082 prot_standard → Adenosine 5-monophosphate + Diphosphate, Pyrophosphate + Glutamate + H+, proton + NAD+  (chloroplast)
   Rhea 24384, 24385; KEGG R00257; MetaNetX MNXR190938
   Note: Evidence and GPR from Uniprot or BRENDA

8. deamino-NAD+ nucleotidohydrolase, EC 3.6.1.22, 3.6.1.9
   H2O, water + Deamino-NAD+ + 0.00900115 prot_Q94A82 → Adenosine 5-monophosphate + 2 H+, proton + Nicotinic acid ribonucleotide  (chloroplast)
   Genes: At5g20070
   KEGG R03004; MetaNetX MNXR190936
   Note: Imported from aragem model, gpr from Uniprot

9. NADPH:NAD+ oxidoreductase, EC 1.6.1.1, 1.6.1.2, 1.6.1.3
   NADPH + NAD+ + 0.448082 prot_standard → NADH + NADP+  (chloroplast)
   Rhea 11692, 11693; KEGG R00112; MetaNetX MNXR101898

10. NADPH:NAD+ oxidoreductase (reversible), EC 1.6.1.1, 1.6.1.2, 1.6.1.3
   NADH + NADP+ + 0.448082 prot_standard → NADPH + NAD+  (chloroplast)
   Rhea 11692, 11693; KEGG R00112; MetaNetX MNXR101898

11. NADP+ 2'-phosphohydrolase, EC 3.1.3.108
   H2O, water + NADP+ + 0.448082 prot_standard → Orthophosphate + NAD+  (chloroplast)
   Rhea 28050, 28051; KEGG R00118; MetaNetX MNXR101798
   Note: Evidence and GPR from Uniprot or BRENDA

12. L-aspartate:oxygen oxidoreductase, EC 1.4.3.16
   O2, oxygen + Aspartate + 1.56284 prot_G01503 → Hydrogen peroxide + iminoaspartate  (chloroplast)
   Genes: ATAre_2_5G22490
   Rhea 25876, 25877; KEGG R00481; MetaNetX MNXR198894

13. succinate-semialdehyde:NAD+ oxidoreductase, EC 1.2.1.16, 1.2.1.24
   H2O, water + Succinate semialdehyde + NAD+ + 0.448082 prot_standard → NADH + Succinate + H+, proton  (chloroplast)
   Rhea 13217, 13218; KEGG R00713; MetaNetX MNXR104540
   Note: Evidence and GPR from Uniprot or BRENDA

Genes: At5g20070, ATAre_2_5G22490